PlantCoreMetabolism v2.0.0 (cropsinsilico/tissue-specific-FBA-models): glycolysisIV(plantcytosol)
Organism: an organism or community that the file does not name
18 reactions.

reaction | equation | compartment | EC | gene rule | PMID
3PGAREARR_RXN_p: 3PGAREARR-RXN:Phosphoglycerate mutase | 3-Phosphoglycerate ⇌ 2-PG | plastid | 5.4.2.1 | - | -
2PGADEHYDRAT_RXN_p: 2PGADEHYDRAT-RXN:Phosphopyruvate hydratase | 2-PG ⇌ H2O + PHOSPHO-ENOL-PYRUVATE | plastid | 4.2.1.11 | - | -
PEPDEPHOS_RXN_p: PEPDEPHOS-RXN:Pyruvate kinase | 0.9 H+ + PHOSPHO-ENOL-PYRUVATE + 0.2 aADP + 0.8 ADP → 0.1 aATP + Pyruvate + 0.9 ATP | plastid | 2.7.1.40 | - | -
PHOSGLYPHOS_RXN_p: PHOSGLYPHOS-RXN:Phosphoglycerate kinase | 0.1 H+ + 0.1 aATP + 3-Phosphoglycerate + 0.9 ATP ⇌ 1,3-Bisphospho-D-glycerate + 0.2 aADP + 0.8 ADP | plastid | 2.7.2.3 | - | -
GAPOXNPHOSPHN_RXN_p: GAPOXNPHOSPHN-RXN:Glyceraldehyde 3-phosphate dehydrogenase (phosphorylating) | NAD + Glyceraldehyde3-phosphate + Pi ⇌ 1,3-Bisphospho-D-glycerate + NADH + H+ | plastid | 1.2.1.12 | - | -
6PFRUCTPHOS_RXN_p: 6PFRUCTPHOS-RXN:NIL | 0.1 aATP + FRUCTOSE-6P + 0.9 ATP → 0.9 H+ + FRUCTOSE-16-DIPHOSPHATE + 0.8 ADP + 0.2 aADP | plastid | 2.7.1.11 | - | -
F16ALDOLASE_RXN_p: F16ALDOLASE-RXN:Fructose-bisphosphate aldolase | FRUCTOSE-16-DIPHOSPHATE ⇌ DIHYDROXY-ACETONE-PHOSPHATE + Glyceraldehyde3-phosphate | plastid | 4.1.2.13 | - | -
TRIOSEPISOMERIZATION_RXN_p: TRIOSEPISOMERIZATION-RXN:Triosephosphate isomerase | Glyceraldehyde3-phosphate ⇌ DIHYDROXY-ACETONE-PHOSPHATE | plastid | 5.3.1.1 | - | -
2.7.1.90_RXN_c: 2.7.1.90-RXN:Diphosphate--fructose-6-phosphate 1-phosphotransferase | FRUCTOSE-6P + 0.65 PPi + 0.35 aPPI ⇌ 0.3 aPi + 1.05 H+ + FRUCTOSE-16-DIPHOSPHATE + 0.7 Pi | cytoplasm | 2.7.1.90 | - | -
F16ALDOLASE_RXN_c: F16ALDOLASE-RXN:Fructose-bisphosphate aldolase | FRUCTOSE-16-DIPHOSPHATE ⇌ Glyceraldehyde3-phosphate + DIHYDROXY-ACETONE-PHOSPHATE | cytoplasm | 4.1.2.13 | - | -
TRIOSEPISOMERIZATION_RXN_c: TRIOSEPISOMERIZATION-RXN:Triosephosphate isomerase | Glyceraldehyde3-phosphate ⇌ DIHYDROXY-ACETONE-PHOSPHATE | cytoplasm | 5.3.1.1 | - | -
GAPOXNPHOSPHN_RXN_c: GAPOXNPHOSPHN-RXN:Glyceraldehyde 3-phosphate dehydrogenase (phosphorylating) | Glyceraldehyde3-phosphate + 0.3 aPi + 0.7 Pi + NAD ⇌ 1.3 H+ + 1,3-Bisphospho-D-glycerate + NADH | cytoplasm | 1.2.1.12 | - | -
PHOSGLYPHOS_RXN_c: PHOSGLYPHOS-RXN:Phosphoglycerate kinase | 0.65 ATP + 0.35 aATP + 0.15 H+ + 3-Phosphoglycerate ⇌ 1,3-Bisphospho-D-glycerate + 0.5 ADP + 0.5 aADP | cytoplasm | 2.7.2.3 | - | -
PEPDEPHOS_RXN_c: PEPDEPHOS-RXN:Pyruvate kinase | 0.85 H+ + 0.5 ADP + 0.5 aADP + PHOSPHO-ENOL-PYRUVATE → 0.35 aATP + Pyruvate + 0.65 ATP | cytoplasm | 2.7.1.40 | - | -
6PFRUCTPHOS_RXN_c: 6PFRUCTPHOS-RXN:NIL | 0.35 aATP + FRUCTOSE-6P + 0.65 ATP → 0.85 H+ + FRUCTOSE-16-DIPHOSPHATE + 0.5 ADP + 0.5 aADP | cytoplasm | 2.7.1.11 | - | -
1.2.1.9_RXN_c: 1.2.1.9-RXN:Glyceraldehyde-3-phosphate dehydrogenase (NADP+) | Glyceraldehyde3-phosphate + NADP + H2O → NADPH + 2 H+ + 3-Phosphoglycerate | cytoplasm | 1.2.1.9 | - | -
3PGAREARR_RXN_c: 3PGAREARR-RXN:Phosphoglycerate mutase | 3-Phosphoglycerate ⇌ 2-PG | cytoplasm | 5.4.2.1 | - | -
2PGADEHYDRAT_RXN_c: 2PGADEHYDRAT-RXN:Phosphopyruvate hydratase | 2-PG ⇌ H2O + PHOSPHO-ENOL-PYRUVATE | cytoplasm | 4.2.1.11 | - | -